Reactions with no subsystem in Escherichia sp. 3_2_53FAA
Subsystem of AGORA 1.03 Escherichia sp. 3_2_53FAA, a genome-scale metabolic model of Escherichia sp. 3_2_53FAA. It holds 30 reactions and 70 genes.

1. ATP synthase (four protons for one ATP) (ATPS4)
   ADP [cytosol] + 4 H+ [extracellular space] + phosphate [cytosol] -> ATP [cytosol] + H2O [cytosol] + 3 H+ [cytosol]
   Genes: (469598.5.peg.4484 and 469598.5.peg.4569 and 469598.5.peg.4570 and 469598.5.peg.4571 and 469598.5.peg.4572 and 469598.5.peg.4574 and 469598.5.peg.4575 and 469598.5.peg.4576 and 469598.5.peg.4577) or (469598.5.peg.4569 and 469598.5.peg.4570 and 469598.5.peg.4571 and 469598.5.peg.4572 and 469598.5.peg.4573 and 469598.5.peg.4574 and 469598.5.peg.4575 and 469598.5.peg.4576 and 469598.5.peg.4577)

2. cytochrome oxidase bd (ubiquinol-8: 2 protons) (CYTBD)
   2 H+ [cytosol] + 0.5 O2 [cytosol] + Ubiquinol-8 [cytosol] -> H2O [cytosol] + 2 H+ [extracellular space] + Ubiquinone-8 [cytosol]
   Genes: (469598.5.peg.105 and 469598.5.peg.106) or (469598.5.peg.18 and 469598.5.peg.19) or (469598.5.peg.282 and 469598.5.peg.283) or 469598.5.peg.294 or (469598.5.peg.547 and 469598.5.peg.548 and 469598.5.peg.549 and 469598.5.peg.550)

3. formate dehydrogenase (quinone-8: 2 protons) (FDH2), EC 1.2.2.1
   Formate [cytosol] + 3 H+ [cytosol] + Ubiquinone-8 [cytosol] -> CO2 [cytosol] + 2 H+ [extracellular space] + Ubiquinol-8 [cytosol]
   Genes: 469598.5.peg.1771 and 469598.5.peg.1772 and 469598.5.peg.1773 and 469598.5.peg.3389 and 469598.5.peg.4633 and 469598.5.peg.4634 and 469598.5.peg.4635

4. FMNH2-dependent monooxygenase (FDMO), EC 1.14.14.5
   Reduced FMN + Isethionic acid + O2 -> FMN + glycolaldehyde + H2O + H+ + Sulfite  (cytosol)
   Genes: 469598.5.peg.56

5. FMNH2-dependent monooxygenase (methanesulfonate) (FDMO2), EC 1.14.14.34, 1.14.14.5, 1.14.14.
   Reduced FMN + methanesulfonate + O2 -> formaldehyde + FMN + H2O + H+ + Sulfite  (cytosol)
   Genes: 469598.5.peg.56

6. FMNH2-dependent monooxygenase (ethanesulfonate) (FDMO3)
   ethanesulfonate + Reduced FMN + O2 -> acetaldehyde + FMN + H2O + H+ + Sulfite  (cytosol)
   Genes: 469598.5.peg.56

7. FMNH2-dependent monooxygenase (butanesulfonate) (FDMO4), EC 1.14.14.5
   butanesulfonate + Reduced FMN + O2 -> Butanal + FMN + H2O + H+ + Sulfite  (cytosol)
   Genes: 469598.5.peg.56

8. FMN-dependent monooxygenase (hexanesulfonate) (FDMO5)
   Reduced FMN + hexanesulfonate + O2 -> FMN + H2O + H+ + hexanal + Sulfite  (cytosol)
   Genes: 469598.5.peg.56

9. FMNH2-dependent monooxygenase (sulfoacetate) (FDMO6)
   Reduced FMN + O2 + sulfoacetate -> FMN + glyoxylate + H2O + H+ + Sulfite  (cytosol)
   Genes: 469598.5.peg.56

10. frdo (FRDO), EC 1.18.1.2
   Reduced ferredoxin + NADP+ -> Oxidized ferredoxin + H+ + NADPH  (cytosol)
   Genes: 469598.5.peg.4667

11. hydrogenase (ubiquinone-8: 2 protons) (HYD1)
   Hydrogen [cytosol] + 2 H+ [cytosol] + Ubiquinone-8 [cytosol] -> 2 H+ [extracellular space] + Ubiquinol-8 [cytosol]
   Genes: (469598.5.peg.1221 and 469598.5.peg.1224) or (469598.5.peg.1296 and 469598.5.peg.1297 and 469598.5.peg.1298 and 469598.5.peg.1299 and 469598.5.peg.1300 and 469598.5.peg.1301 and 469598.5.peg.19 and 469598.5.peg.23 and 469598.5.peg.24 and 469598.5.peg.25 and 469598.5.peg.283)

12. NADH dehydrogenase (ubiquinone-8 ) (NADH5)
   H+ + NADH + Ubiquinone-8 -> NAD+ + Ubiquinol-8  (cytosol)
   Genes: 469598.5.peg.829

13. NADH dehydrogenase (ubiquinone-8 & 3.5 protons) (NADH6), EC 1.6.5.3
   4.5 H+ [cytosol] + NADH [cytosol] + Ubiquinone-8 [cytosol] -> 3.5 H+ [extracellular space] + NAD+ [cytosol] + Ubiquinol-8 [cytosol]
   Genes: 469598.5.peg.2868 and 469598.5.peg.2869 and 469598.5.peg.2870 and 469598.5.peg.2871 and 469598.5.peg.2872 and 469598.5.peg.2873 and 469598.5.peg.2874 and 469598.5.peg.2875 and 469598.5.peg.2876 and 469598.5.peg.2877 and 469598.5.peg.2878 and 469598.5.peg.2879 and 469598.5.peg.2880 and 469598.5.peg.2881

14. Cytochrome c nitrite reductase (NTRIR5)
   6 Ferricytochrome c + 2 H2O + Ammonium <-> 6 Ferrocytochrome C + 8 H+ + Nitrite  (cytosol)
   Genes: 469598.5.peg.3374

15. nitrite Reductase (NADH) (NTRIR2x), EC 1.7.1.15, 1.7.1.4
   5 H+ + 3 NADH + Nitrite -> 2 H2O + 3 NAD+ + Ammonium  (cytosol)
   Genes: 469598.5.peg.4144 and 469598.5.peg.4145

16. Nitrite reductase (NADP) (NTRIR2y), EC 1.7.1.4
   5 H+ + 3 NADPH + Nitrite -> 2 H2O + 3 NADP+ + Ammonium  (cytosol)
   Genes: 469598.5.peg.4144 and 469598.5.peg.4145

17. biomass525
   0.0078094 acyl carrier protein + 0.092476 Peptidoglycan polymer (n subunits) + 0.50006 L-alanine + 0.0078094 S-Adenosyl-L-methionine + 0.28827 L-argininium(1+) + 0.23468 L-asparagine + 0.23468 L-aspartate(1-) + 40.1701 ATP + 0.0078094 calcium(2+) + 0.0078094 Chloride + 0.0078094 CoA + 0.0078094 Co2+ + 0.12988 CTP + 0.0078094 Cu2+ + 0.08898 L-cysteine + 0.011747 dATP + 0.011747 dCTP + 0.011747 dGTP + DNA replication + 0.011747 dTTP + 0.0078094 FAD + 0.0078094 Fe2+ + 0.0078094 Fe3+ + 0.25601 L-glutamine + 0.25601 L-glutamate(1-) + 0.5958 Glycine + 0.2091 GTP + 34.7965 H2O + 0.092623 L-histidine + 0.28255 L-isoleucine + 0.0078094 potassium + 0.43866 L-leucine + 0.33355 L-lysinium(1+) + 0.14934 L-methionine + 0.0078094 magnesium + 0.0078094 Mn2+ + 0.0078094 NAD+ + 0.0078094 NADP+ + 0.18056 L-phenylalanine + 0.21543 L-proline + Protein biosynthesis + 0.0078094 Pyridoxal 5-phosphate + 0.0078094 Riboflavin + RNA transcription + 0.2097 L-serine + 0.0078094 sulfate + 0.24665 L-threonine + 0.055157 L-tryptophan + 0.13425 L-tyrosine + 0.092476 Undecaprenyl diphosphate + 0.14027 UTP + 0.4116 L-valine + 0.0078094 Zinc -> 0.092476 Peptidoglycan polymer (n-1 subunits) + 40 ADP + 0.0078094 apoprotein + Produced biomass + 40 H+ + 39.9922 phosphate + 0.6024 Diphosphate  (cytosol)

18. cytochrome oxidase bd (menaquinol-8: 2 protons) (CYTBD2)
   2 H+ [cytosol] + Menaquinol 8 [cytosol] + 0.5 O2 [cytosol] -> H2O [cytosol] + 2 H+ [extracellular space] + Menaquinone 8 [cytosol]
   Genes: (469598.5.peg.18 and 469598.5.peg.19) or (469598.5.peg.282 and 469598.5.peg.283) or 469598.5.peg.294 or (469598.5.peg.547 and 469598.5.peg.548 and 469598.5.peg.549 and 469598.5.peg.550)

19. Hydrogenase (menaquinone8: 2 protons) (HYD2)
   Hydrogen [cytosol] + 2 H+ [cytosol] + Menaquinone 8 [cytosol] -> 2 H+ [extracellular space] + Menaquinol 8 [cytosol]
   Genes: (469598.5.peg.1221 and 469598.5.peg.1224) or (469598.5.peg.24 and 469598.5.peg.25)

20. Dimethyl sulfoxide reductase (Menaquinol 8) (DMSOR1)
   Dimethyl sulfoxide + Menaquinol 8 -> Dimethyl sulfide + H2O + Menaquinone 8  (cytosol)
   Genes: 469598.5.peg.95 and 469598.5.peg.96 and 469598.5.peg.97

21. NADH dehydrogenase (menaquinone-8 & 0 protons) (NADH10)
   H+ + Menaquinone 8 + NADH -> Menaquinol 8 + NAD+  (cytosol)
   Genes: 469598.5.peg.829

22. Selenate reductase (Menaquinol) (SELRmq)
   Menaquinol 8 [cytosol] + selenate [extracellular space] -> H2O [extracellular space] + Menaquinone 8 [cytosol] + selenite [extracellular space]
   Genes: ESAG_02254 and ESAG_02255 and ESAG_02256 and ESAG_02257

23. Trimethylamine N-oxide reductase menaquinol 8 (extracellular) (TMAOR1e)
   H+ [extracellular space] + Menaquinol 8 [cytosol] + Trimethylamine N-oxide [extracellular space] <-> H2O [extracellular space] + Menaquinone 8 [cytosol] + trimethylamine [extracellular space]
   Genes: (469598.5.peg.2140 and 469598.5.peg.2141) or (469598.5.peg.7 and 469598.5.peg.8)

24. Trimethylamine N-oxide reductase demethylmenaquinol 8 (extracellular) (TMAOR2e)
   2-Demethylmenaquinol 8 [cytosol] + H+ [extracellular space] + Trimethylamine N-oxide [extracellular space] <-> 2-Demethylmenaquinone 8 [cytosol] + H2O [extracellular space] + trimethylamine [extracellular space]
   Genes: (469598.5.peg.2140 and 469598.5.peg.2141) or (469598.5.peg.7 and 469598.5.peg.8)

25. Hydrogenase (Demethylmenaquinone-8: 2 protons) (HYD3), EC 1.18.99.1
   2-Demethylmenaquinone 8 + Hydrogen -> 2-Demethylmenaquinol 8  (cytosol)
   Genes: (469598.5.peg.1221 and 469598.5.peg.1224) or (469598.5.peg.24 and 469598.5.peg.25)

26. Dimethyl sulfoxide reductase (Demethylmenaquinol 8) (DMSOR2)
   2-Demethylmenaquinol 8 + Dimethyl sulfoxide -> 2-Demethylmenaquinone 8 + Dimethyl sulfide + H2O  (cytosol)
   Genes: 469598.5.peg.95 and 469598.5.peg.96 and 469598.5.peg.97

27. NADH dehydrogenase (demethylmenaquinone-8 & 0 protons) (NADH9)
   2-Demethylmenaquinone 8 + H+ + NADH -> 2-Demethylmenaquinol 8 + NAD+  (cytosol)
   Genes: 469598.5.peg.829

28. Selenate reductase (2-demethylmenaquinone) (SELRdmq)
   2-Demethylmenaquinol 8 [cytosol] + selenate [extracellular space] -> 2-Demethylmenaquinone 8 [cytosol] + H2O [extracellular space] + selenite [extracellular space]
   Genes: ESAG_02254 and ESAG_02255 and ESAG_02256 and ESAG_02257

29. Trimethylamine N-oxide reductase (demethylmenaquinol 8) (TMAOR2)
   2-Demethylmenaquinol 8 + H+ + Trimethylamine N-oxide -> 2-Demethylmenaquinone 8 + H2O + trimethylamine  (cytosol)
   Genes: 469598.5.peg.95 and 469598.5.peg.96 and 469598.5.peg.97

30. Trimethylamine N-oxide reductase (menaquinol 8) (TMAOR1)
   H+ + Menaquinol 8 + Trimethylamine N-oxide -> H2O + Menaquinone 8 + trimethylamine  (cytosol)
   Genes: 469598.5.peg.95 and 469598.5.peg.96 and 469598.5.peg.97